One subsystem of Path2Models BMID000000142460, a genome-scale metabolic model of Mycobacterium canettii CIPT 140060008: 17 reactions and 37 genes.
The model assigns no subsystems; reactions are grouped by the KEGG pathway of their KEGG reaction, so a group may be only a fragment of its pathway. Arrows are two-way because the pipeline did not curate directions.

1. isocitrate hydro-lyase (cis-aconitate-forming), EC 4.2.1.3
   H2O + cis-aconitate(3-) <=> isocitrate(3-)  (intracellular)
   Genes: BN44_20030
   KEGG R01900

2. isocitrate glyoxylate-lyase (succinate-forming), EC 4.1.3.1
   isocitrate(3-) <=> succinate(2-) + glyoxylate  (intracellular)
   Genes: BN44_10517 or BN44_40186
   KEGG R00479

3. acetyl-CoA:glyoxylate C-acetyltransferase (thioester-hydrolysing, carboxymethyl-forming), EC 2.3.3.9, 4.1.3.2
   H2O + acetyl-CoA(4-) + glyoxylate <=> H(+) + CoA + (S)-malate  (intracellular)
   Genes: BN44_40097
   KEGG R00472

4. (S)-malate:NAD+ oxidoreductase, EC 1.1.1.299, 1.1.1.37, 1.1.1.38
   H(+) + NADH(2-) + oxaloacetate <=> NAD(+) + (S)-malate  (intracellular)
   Genes: BN44_11386
   KEGG R00342

5. glycine synthase, EC 1.4.4.2, 1.8.1.4, 2.1.2.10
   glycine + (6S)-5,6,7,8-tetrahydrofolate + NAD(+) <=> NADH(2-) + CO(2) + NH4(+) + (6R)-5,10-methylenetetrahydrofolate  (intracellular)
   Genes: BN44_40086 or BN44_50148
   KEGG R01221

6. oxalyl-CoA carboxy-lyase (formyl-CoA-forming), EC 4.1.1.8
   H(+) + oxalyl-CoA(5-) <=> CO(2) + formyl-CoA(4-)  (intracellular)
   Genes: BN44_10143
   KEGG R01908

7. 5,10-Methylenetetrahydrofolate:glycine hydroxymethyltransferase, EC 2.1.2.1
   (6R)-5,10-methylenetetrahydrofolate + H2O + glycine <=> L-serine + (6S)-5,6,7,8-tetrahydrofolate  (intracellular)
   Genes: BN44_10087 or BN44_11217 or BN44_50148
   KEGG R00945

8. L-Serine:glyoxylate aminotransferase, EC 2.6.1.45
   L-serine + glyoxylate <=> glycine + 3-hydroxypyruvate  (intracellular)
   Genes: BN44_10087 or BN44_11217
   KEGG R00588

9. 10-Formyltetrahydrofolate amidohydrolase, EC 3.5.1.10
   H2O + 10-formyltetrahydrofolate(2-) <=> H(+) + formate + (6S)-5,6,7,8-tetrahydrofolate  (intracellular)
   Genes: BN44_60444
   KEGG R00944

10. L-Glutamate:ammonia ligase (ADP-forming), EC 6.3.1.2
   H(+) + L-glutamine zwitterion + ADP + phosphate <=> NH4(+) + ATP + L-glutamate  (intracellular)
   Genes: BN44_40141 or BN44_50159 or BN44_50161 or BN44_60330
   KEGG R00253

11. citrate hydro-lyase (cis-aconitate-forming), EC 4.2.1.3, 4.2.1.4
   H2O + cis-aconitate(3-) <=> citrate  (intracellular)
   Genes: BN44_20030
   KEGG R01325

12. acetyl-CoA:oxaloacetate C-acetyltransferase (thioester-hydrolysing), EC 2.3.3.1, 2.3.3.3, 4.1.3.7
   H2O + acetyl-CoA(4-) + oxaloacetate <=> H(+) + CoA + citrate  (intracellular)
   Genes: BN44_10972 or BN44_10979 or BN44_11259 or BN44_50489 or BN44_60591
   KEGG R00351

13. Acetyl-CoA:acetyl-CoA C-acetyltransferase, EC 2.3.1.16, 2.3.1.9
   CoA + acetoacetyl-CoA(4-) <=> 2 acetyl-CoA(4-)  (intracellular)
   Genes: BN44_10280 or BN44_10940 or BN44_11000 or BN44_110011 or BN44_110038 or BN44_110048 or BN44_11190 or BN44_11264 or BN44_11488 or BN44_40130
   KEGG R00238

14. ATP:(R)-glycerate 3-phosphotransferase, EC 2.7.1.31
   H(+) + 3-phospho-D-glycerate + ADP <=> D-glycerate + ATP  (intracellular)
   Genes: BN44_50142
   KEGG R01514

15. (R)-Methylmalonyl-CoA CoA-carbonylmutase, EC 5.4.99.2
   succinyl-CoA(5-) <=> (R)-methylmalonyl-CoA(5-)  (intracellular)
   Genes: BN44_20050 or BN44_20051
   KEGG R00833

16. Propanoyl-CoA:carbon-dioxide ligase (ADP-forming), EC 6.4.1.3
   H(+) + (S)-methylmalonyl-CoA(5-) + ADP + phosphate <=> ATP + bicarbonate + propionyl-CoA(4-)  (intracellular)
   Genes: BN44_11075 or BN44_70071
   KEGG R01859

17. D-Ribulose 1,5-bisphosphate oxygenase, EC 4.1.1.-, 4.1.1.39
   2 H(+) + 3-phospho-D-glycerate + 2-phosphonatoglycolate(3-) <=> D-ribulose 1,5-bisphosphate(4-) + dioxygen  (intracellular)
   Genes: BN44_40345 or BN44_60225
   KEGG R03140

Genes: BN44_20030, BN44_10972, BN44_10979, BN44_11259, BN44_50489, BN44_60591, BN44_11386, BN44_10280, BN44_10940, BN44_11000, BN44_110011, BN44_110038, BN44_110048, BN44_11190, BN44_11264, BN44_11488, BN44_40130, BN44_40141, BN44_50159, BN44_50161, BN44_60330, BN44_50142, BN44_10087, BN44_11217, BN44_50148, BN44_20050, BN44_20051, BN44_11075, BN44_70071, BN44_40097, BN44_10517, BN44_40186, BN44_60444, BN44_10143, BN44_40086, BN44_40345, BN44_60225

Subsystem: Glyoxylate and dicarboxylate metabolism